One subsystem of Path2Models BMID000000141472, a genome-scale metabolic model of Listeria monocytogenes serotype 4a (strain HCC23): 23 reactions and 35 genes.
The model assigns no subsystems; reactions are grouped by the KEGG pathway of their KEGG reaction, so a group may be only a fragment of its pathway. Arrows are two-way because the pipeline did not curate directions.

reaction | equation | compartment | EC | gene rule | PMID
pyruvate:pyruvate acetaldehydetransferase (decarboxylating) | H(+) + 2 pyruvate <-> CO(2) + 2-acetyllactate | intracellular | 2.2.1.6, 4.1.3.18 | LMHCC_0554 or LMHCC_0575 or LMHCC_0576 or MetaCyc_GIW4_571_MONOMER or MetaCyc_GIW4_592_MONOMER or MetaCyc_GIW4_593_MONOMER | -
2,3-Dihydroxy-3-methylbutanoate:NADP+ oxidoreductase (isomerizing) | H(+) + 2-acetyllactate + NADPH <-> NADP(+) + 2,3-dihydroxy-3-methylbutanoate | intracellular | 1.1.1.86 | LMHCC_0574 or MetaCyc_GIW4_591_MONOMER | -
2,3-Dihydroxy-3-methylbutanoate hydro-lyase | 2,3-dihydroxy-3-methylbutanoate <-> H2O + 3-methyl-2-oxobutanoate | intracellular | 4.2.1.9 | LMHCC_0577 or MetaCyc_GIW4_594_MONOMER | -
L-Valine:2-oxoglutarate aminotransferase | 3-methyl-2-oxobutanoate + L-glutamate <-> L-valine zwitterion + 2-oxoglutarate | intracellular | 2.6.1.42, 2.6.1.6 | LMHCC_1644 or MetaCyc_GIW4_1675_MONOMER | -
5,10-Methylenetetrahydrofolate:3-methyl-2-oxobutanoate hydroxymethyltransferase | (6R)-5,10-methylenetetrahydrofolate + H2O + 3-methyl-2-oxobutanoate <-> (6S)-5,6,7,8-tetrahydrofolate + 2-dehydropantoate | intracellular | 2.1.2.11 | LMHCC_0655 or MetaCyc_GIW4_670_MONOMER | -
(R)-Pantoate:NADP+ 2-oxidoreductase | H(+) + NADPH + 2-dehydropantoate <-> NADP(+) + (R)-pantoate | intracellular | 1.1.1.169 | LMHCC_0514 or MetaCyc_GIW4_531_MONOMER | -
5,6-Dihydrouracil:NADP+ oxidoreductase | H(+) + uracil + NADPH <-> NADP(+) + 5,6-dihydrouracil | intracellular | 1.3.1.1, 1.3.1.2 | - | -
5,6-Dihydrouracil amidohydrolase | H2O + 5,6-dihydrouracil <-> H(+) + N-carbamoyl-beta-alaninate | intracellular | 3.5.2.2 | MetaCyc_GIW4_2204_MONOMER | -
N-Carbamoyl-beta-alanine amidohydrolase | 2 H(+) + H2O + N-carbamoyl-beta-alaninate <-> CO(2) + beta-alanine zwitterion + NH4(+) | intracellular | 3.5.1.6 | - | -
(R)-Pantoate:beta-alanine ligase (AMP-forming) | H(+) + diphosphate(3-) + AMP + (R)-pantothenate <-> beta-alanine zwitterion + ATP + (R)-pantoate | intracellular | 6.3.2.1 | LMHCC_0656 or MetaCyc_GIW4_671_MONOMER | -
L-aspartate 1-carboxy-lyase (beta-alanine-forming) | H(+) + L-aspartate(1-) <-> CO(2) + beta-alanine zwitterion | intracellular | 4.1.1.11, 4.1.1.15 | LMHCC_0168 or LMHCC_0240 or LMHCC_0657 or MetaCyc_GIW4_672_MONOMER | -
Pantothenate amidohydrolase | H2O + (R)-pantothenate <-> beta-alanine zwitterion + (R)-pantoate | intracellular | 3.5.1.22 | LMHCC_0656 | -
N-[(R)-4'-Phosphopantothenoyl]-L-cysteine carboxy-lyase | H(+) + N-[(R)-4-phosphonatopantothenoyl]-L-cysteinate <-> CO(2) + D-pantetheine 4'-phosphate | intracellular | 4.1.1.36 | LMHCC_0731 or MetaCyc_GIW4_746_MONOMER | -
ATP:pantothenate 4'-phosphotransferase | H(+) + D-pantetheine 4'-phosphate + ADP <-> pantetheine + ATP | intracellular | 2.7.1.33, 2.7.1.34 | LMHCC_1699 or LMHCC_2422 | -
ATP:pantetheine-4'-phosphate adenylyltransferase | H(+) + ATP + D-pantetheine 4'-phosphate <-> diphosphate(3-) + 3'-dephospho-CoA(2-) | intracellular | 2.7.7.3 | LMHCC_0508 or MetaCyc_GIW4_525_MONOMER | -
ATP:dephospho-CoA 3'-phosphotransferase | H(+) + CoA + ADP <-> ATP + 3'-dephospho-CoA(2-) | intracellular | 2.7.1.24 | LMHCC_1006 or MetaCyc_GIW4_1042_MONOMER | -
Dephospho-CoA nucleotidohydrolase | H2O + 3'-dephospho-CoA(2-) <-> 2 H(+) + AMP + D-pantetheine 4'-phosphate | intracellular | 3.6.1.9 | LMHCC_0508 | -
[Acyl-carrier-protein] 4'-pantetheine-phosphohydrolase | H2O + holo-[acyl-carrier protein] <-> apo-[acyl-carrier protein] + D-pantetheine 4'-phosphate | intracellular | 3.1.4.14 | - | -
CoA:apo-[acyl-carrier-protein] pantetheinephosphotransferase | CoA + apo-[acyl-carrier protein] <-> adenosine 3',5'-bisphosphate + holo-[acyl-carrier protein] | intracellular | 2.7.8.-, 2.7.8.7 | LMHCC_1741 or MetaCyc_GIW4_1776_MONOMER | -
(R)-4'-Phosphopantothenate:L-cysteine ligase | H(+) + diphosphate(3-) + AMP + N-[(R)-4-phosphonatopantothenoyl]-L-cysteinate <-> ATP + (R)-4'-phosphopantothenate + L-cysteine zwitterion | intracellular | 6.3.2.5 | LMHCC_0731 | -
(R)-4'-Phosphopantothenate:L-cysteine ligase | (R)-4'-phosphopantothenate + L-cysteine zwitterion + CTP(3-) <-> H(+) + diphosphate(3-) + CMP + N-[(R)-4-phosphonatopantothenoyl]-L-cysteinate | intracellular | 6.3.2.5 | LMHCC_0731 or MetaCyc_GIW4_746_MONOMER | -
ATP:pantothenate 4'-phosphotransferase | H(+) + N-[(R)-4-phosphonatopantothenoyl]-L-cysteinate + ADP <-> ATP + N-[(R)-pantothenoyl]-L-cysteinate | intracellular | 2.7.1.33 | LMHCC_1699 or LMHCC_2422 | -
ATP:pantothenate 4'-phosphotransferase | H(+) + (R)-4'-phosphopantothenate + ADP <-> ATP + (R)-pantothenate | intracellular | 2.7.1.33 | LMHCC_1699 or LMHCC_2422 or MetaCyc_GIW4_1731_MONOMER or MetaCyc_GIW4_2467_MONOMER | -

Subsystem: Pantothenate and CoA biosynthesis